1958820.0 (lanl/friendlyNets): Porphyrin and chlorophyll metabolism
Organism: Bacteroidales bacterium Phil12
15 reactions and 2 genes.
The model file names no subsystems; reactions are grouped by the subsystem or pathway that their identifiers have in BiGG, VMH, KEGG or MetaCyc, so a group may be only a fragment of its pathway.

1. ATP:cob(I)yrinic acid-a,c-diamide Cobeta-adenosyltransferase (rxn03535_c0), EC 2.5.1.17
   Cob(I)yrinate diamide + ATP + H+ => Triphosphate + Adenosyl cobyrinate diamide  (cytosol)
   Genes: MDA3821715.1

2. L-Glutamate:tRNA(Glu) ligase (AMP-forming) (rxn06937_c0), EC 6.1.1.17, 6.1.1.24
   tRNA-Glu + ATP + L-Glutamate => L-Glutamyl-tRNA-Glu + PPi + AMP + H+  (cytosol)
   Genes: MDA3822077.1

3. ATP:cobinamide Cobeta-adenosyltransferase (rxn05029_c0), EC 2.5.1.17
   Cobinamide + ATP + H+ => Adenosyl cobinamide + Triphosphate  (cytosol)
   Genes: MDA3821715.1

4. Adenosyl cobinamide kinase (rxn03536_c0), EC 2.7.1.156
   ATP + Adenosyl cobinamide => Adenosyl cobinamide phosphate + ADP + H+  (cytosol)

5. Adenosyl cobinamide phosphate guanyltransferase (rxn03537_c0), EC 2.7.7.62
   GTP + Adenosyl cobinamide phosphate => Adenosylcobinamide-GDP + PPi + H+  (cytosol)

6. Adenosylcobalamin 5'-phosphate synthase (rxn03538_c0), EC 2.7.8.26
   alpha-Ribazole + Adenosylcobinamide-GDP => H+ + GMP + Calomide  (cytosol)

7. ATP:cob(I)alamin Co-beta-adenosyltransferase (rxn01084_c0), EC 2.5.1.17
   ATP + Cbl => Calomide + Triphosphate  (cytosol)
   Genes: MDA3821715.1

8. 5-aminolevulinate hydro-lyase (adding 5-aminolevulinate and cyclizing; porphobilinogen-forming) (rxn00029_c0), EC 4.2.1.24
   2 5-Aminolevulinate => 2 H2O + H+ + Porphobilinogen  (cytosol)

9. porphobilinogen:(4-[2-carboxyethyl]-3-[carboxymethyl]pyrrol-2-yl)methyltransferase (hydrolysing) (rxn00060_c0), EC 2.5.1.61, 4.3.1.8
   4 Porphobilinogen + H2O => Hydroxymethylbilane + 4 NH3  (cytosol)

10. Hydroxymethylbilane hydro-lyase(cyclizing) (rxn02264_c0), EC 4.2.1.75
   Hydroxymethylbilane => UroporphyrinogenIII + H2O  (cytosol)

11. S-Adenosyl-L-methionine:uroporphyrin-III C-methyltransferase (rxn02287_c0), EC 2.1.1.107
   2 S-Adenosyl-L-methionine + UroporphyrinogenIII => 2 S-Adenosyl-homocysteine + H+ + Precorrin 2  (cytosol)

12. S-Adenosyl-L-methionine:uroporphyrin-III C-methyltransferase (rxn02774_c0), EC 1.3.1.76
   Precorrin 2 + NAD => Sirohydrochlorin + NADH + 2 H+  (cytosol)

13. S-Adenosyl-L-methionine:uroporphyrin-III C-methyltransferase (rxn02056_c0), EC 4.99.1.4
   Sirohydrochlorin + Fe2+ => 2 H+ + Siroheme  (cytosol)

14. Nicotinate-nucleotide:dimethylbenzimidazole phospho-D-ribosyltransferase (rxn02897_c0), EC 2.4.2.21
   Nicotinate ribonucleotide + Dimethylbenzimidazole => H+ + Niacin + alpha-Ribazole 5'-phosphate  (cytosol)

15. alpha-ribazole 5-phosphate phosphatase (rxn03150_c0), EC 3.1.3.73
   alpha-Ribazole 5'-phosphate + H2O => alpha-Ribazole + Phosphate  (cytosol)